A KEGG organism pathway
Organism: Bordetella parapertussis 12822 (Prokaryotes > Bacteria > Betaproteobacteria > Bordetella)
Derived from the reference map by orthology, which does not show that the pathway is active here.

[Reaction sequence 1]
Step 1: Acetyl-[acyl-carrier protein] + Malonyl-[acyl-carrier protein] => Acetoacetyl-[acp]. Acetyl-[acyl-carrier protein] + Malonyl-[acyl-carrier protein] <=> Acetoacetyl-[acp] + CO2 + Acyl-carrier protein (R04355, EC 2.3.1.179). Catalysed by 3-oxoacyl-[acyl-carrier-protein] synthase II: fabF (BPP3303).
Step 2: Acetoacetyl-[acp] => (3R)-3-Hydroxybutanoyl-[acyl-carrier protein]. (3R)-3-Hydroxybutanoyl-[acyl-carrier protein] + NADP+ <=> Acetoacetyl-[acp] + NADPH + H+ (R04533, EC 1.1.1.100). Catalysed by 3-oxoacyl-[acyl-carrier protein] reductase: BPP1836, fabG (BPP2016), BPP2100, BPP3210, fabG (BPP3305), BPP3372, BPP3417, BPP3739.
Step 3: (3R)-3-Hydroxybutanoyl-[acyl-carrier protein] => But-2-enoyl-[acyl-carrier protein]. (3R)-3-Hydroxybutanoyl-[acyl-carrier protein] <=> But-2-enoyl-[acyl-carrier protein] + H2O (R04428, EC 4.2.1.59). Catalysed by 3-hydroxyacyl-[acyl-carrier-protein] dehydratase: fabZ (BPP1538).
Step 4: But-2-enoyl-[acyl-carrier protein] => Butyryl-[acp]. Butyryl-[acp] + NAD+ <=> But-2-enoyl-[acyl-carrier protein] + NADH + H+ (R04429, EC 1.3.1.9). Catalysed by enoyl-[acyl-carrier protein] reductase I: fabI (BPP1167), fabI (BPP3838). Alternatively: Butyryl-[acp] + NADP+ <=> But-2-enoyl-[acyl-carrier protein] + NADPH + H+ (R04430, EC 1.3.1.10). Catalysed by enoyl-[acyl-carrier protein] reductase I: fabI.
Step 5: Butyryl-[acp] + Malonyl-[acyl-carrier protein] => 3-Oxohexanoyl-[acp]. Butyryl-[acp] + Malonyl-[acyl-carrier protein] <=> 3-Oxohexanoyl-[acp] + CO2 + Acyl-carrier protein (R04952, EC 2.3.1.179). Catalysed by 3-oxoacyl-[acyl-carrier-protein] synthase II: fabF.
Step 6: 3-Oxohexanoyl-[acp] => (3R)-3-Hydroxyhexanoyl-[acyl-carrier protein]. (3R)-3-Hydroxyhexanoyl-[acyl-carrier protein] + NADP+ <=> 3-Oxohexanoyl-[acp] + NADPH + H+ (R04953, EC 1.1.1.100). Catalysed by 3-oxoacyl-[acyl-carrier protein] reductase: BPP1836, fabG, BPP2100, BPP3210, BPP3372, BPP3417, BPP3739.
Step 7: (3R)-3-Hydroxyhexanoyl-[acyl-carrier protein] => trans-Hex-2-enoyl-[acp]. (3R)-3-Hydroxyhexanoyl-[acyl-carrier protein] <=> trans-Hex-2-enoyl-[acp] + H2O (R04954, EC 4.2.1.59). Catalysed by 3-hydroxyacyl-[acyl-carrier-protein] dehydratase: fabZ.
Step 8: trans-Hex-2-enoyl-[acp] => Hexanoyl-[acp]. Hexanoyl-[acp] + NAD+ <=> trans-Hex-2-enoyl-[acp] + NADH + H+ (R04955, EC 1.3.1.9). Catalysed by enoyl-[acyl-carrier protein] reductase I: fabI. Alternatively: Hexanoyl-[acp] + NADP+ <=> trans-Hex-2-enoyl-[acp] + NADPH + H+ (R04956, EC 1.3.1.10). Catalysed by enoyl-[acyl-carrier protein] reductase I: fabI.
Step 9: Hexanoyl-[acp] + Malonyl-[acyl-carrier protein] => 3-Oxooctanoyl-[acp]. Hexanoyl-[acp] + Malonyl-[acyl-carrier protein] <=> 3-Oxooctanoyl-[acp] + CO2 + Acyl-carrier protein (R04957, EC 2.3.1.179). Catalysed by 3-oxoacyl-[acyl-carrier-protein] synthase II: fabF.
Step 10: 3-Oxooctanoyl-[acp] => (3R)-3-Hydroxyoctanoyl-[acyl-carrier protein]. (3R)-3-Hydroxyoctanoyl-[acyl-carrier protein] + NADP+ <=> 3-Oxooctanoyl-[acp] + NADPH + H+ (R04536, EC 1.1.1.100). Catalysed by 3-oxoacyl-[acyl-carrier protein] reductase: BPP1836, fabG, BPP2100, BPP3210, BPP3372, BPP3417, BPP3739.
Step 11: (3R)-3-Hydroxyoctanoyl-[acyl-carrier protein] => trans-Oct-2-enoyl-[acp]. (3R)-3-Hydroxyoctanoyl-[acyl-carrier protein] <=> trans-Oct-2-enoyl-[acp] + H2O (R04537, EC 4.2.1.59). Catalysed by 3-hydroxyacyl-[acyl-carrier-protein] dehydratase: fabZ.
Step 12: trans-Oct-2-enoyl-[acp] => Octanoyl-[acp]. Octanoyl-[acp] + NAD+ <=> trans-Oct-2-enoyl-[acp] + NADH + H+ (R04958, EC 1.3.1.9). Catalysed by enoyl-[acyl-carrier protein] reductase I: fabI. Alternatively: Octanoyl-[acp] + NADP+ <=> trans-Oct-2-enoyl-[acp] + NADPH + H+ (R04959, EC 1.3.1.10). Catalysed by enoyl-[acyl-carrier protein] reductase I: fabI.
Step 13: Octanoyl-[acp] + Malonyl-[acyl-carrier protein] => 3-Oxodecanoyl-[acp]. Octanoyl-[acp] + Malonyl-[acyl-carrier protein] <=> 3-Oxodecanoyl-[acp] + CO2 + Acyl-carrier protein (R04960, EC 2.3.1.179). Catalysed by 3-oxoacyl-[acyl-carrier-protein] synthase II: fabF.
Step 14: 3-Oxodecanoyl-[acp] => (3R)-3-Hydroxydecanoyl-[acyl-carrier protein]. (3R)-3-Hydroxydecanoyl-[acyl-carrier protein] + NADP+ <=> 3-Oxodecanoyl-[acp] + NADPH (R04534, EC 1.1.1.100). Catalysed by 3-oxoacyl-[acyl-carrier protein] reductase: BPP1836, fabG, BPP2100, BPP3210, BPP3372, BPP3417, BPP3739.
Step 15: (3R)-3-Hydroxydecanoyl-[acyl-carrier protein] => trans-Dec-2-enoyl-[acp]. (3R)-3-Hydroxydecanoyl-[acyl-carrier protein] <=> trans-Dec-2-enoyl-[acp] + H2O (R04535, EC 4.2.1.59). Catalysed by 3-hydroxyacyl-[acyl-carrier-protein] dehydratase: fabZ.
Step 16: trans-Dec-2-enoyl-[acp] => Decanoyl-[acp]. Decanoyl-[acp] + NAD+ <=> trans-Dec-2-enoyl-[acp] + NADH + H+ (R04961, EC 1.3.1.9). Catalysed by enoyl-[acyl-carrier protein] reductase I: fabI. Alternatively: Decanoyl-[acp] + NADP+ <=> trans-Dec-2-enoyl-[acp] + NADPH + H+ (R04962, EC 1.3.1.10). Catalysed by enoyl-[acyl-carrier protein] reductase I: fabI.
Step 17: Decanoyl-[acp] + Malonyl-[acyl-carrier protein] => 3-Oxododecanoyl-[acp]. Decanoyl-[acp] + Malonyl-[acyl-carrier protein] <=> 3-Oxododecanoyl-[acp] + CO2 + Acyl-carrier protein (R04963, EC 2.3.1.179). Catalysed by 3-oxoacyl-[acyl-carrier-protein] synthase II: fabF.
Step 18: 3-Oxododecanoyl-[acp] => (3R)-3-Hydroxydodecanoyl-[acyl-carrier protein]. (3R)-3-Hydroxydodecanoyl-[acyl-carrier protein] + NADP+ <=> 3-Oxododecanoyl-[acp] + NADPH + H+ (R04964, EC 1.1.1.100). Catalysed by 3-oxoacyl-[acyl-carrier protein] reductase: BPP1836, fabG, BPP2100, BPP3210, BPP3372, BPP3417, BPP3739.
Step 19: (3R)-3-Hydroxydodecanoyl-[acyl-carrier protein] => trans-Dodec-2-enoyl-[acp]. (3R)-3-Hydroxydodecanoyl-[acyl-carrier protein] <=> trans-Dodec-2-enoyl-[acp] + H2O (R04965, EC 4.2.1.59). Catalysed by 3-hydroxyacyl-[acyl-carrier-protein] dehydratase: fabZ.
Step 20: trans-Dodec-2-enoyl-[acp] => Dodecanoyl-[acyl-carrier protein]. Dodecanoyl-[acyl-carrier protein] + NAD+ <=> trans-Dodec-2-enoyl-[acp] + NADH + H+ (R04724, EC 1.3.1.9). Catalysed by enoyl-[acyl-carrier protein] reductase I: fabI. Alternatively: Dodecanoyl-[acyl-carrier protein] + NADP+ <=> trans-Dodec-2-enoyl-[acp] + NADPH + H+ (R04725, EC 1.3.1.10). Catalysed by enoyl-[acyl-carrier protein] reductase I: fabI.
Step 21: Dodecanoyl-[acyl-carrier protein] + Malonyl-[acyl-carrier protein] => 3-Oxotetradecanoyl-[acp]. Dodecanoyl-[acyl-carrier protein] + Malonyl-[acyl-carrier protein] <=> 3-Oxotetradecanoyl-[acp] + CO2 + Acyl-carrier protein (R04726, EC 2.3.1.179). Catalysed by 3-oxoacyl-[acyl-carrier-protein] synthase II: fabF.
Step 22: 3-Oxotetradecanoyl-[acp] => (3R)-3-Hydroxytetradecanoyl-[acyl-carrier protein]. (3R)-3-Hydroxytetradecanoyl-[acyl-carrier protein] + NADP+ <=> 3-Oxotetradecanoyl-[acp] + NADPH + H+ (R04566, EC 1.1.1.100). Catalysed by 3-oxoacyl-[acyl-carrier protein] reductase: BPP1836, fabG, BPP2100, BPP3210, BPP3372, BPP3417, BPP3739.
Step 23: (3R)-3-Hydroxytetradecanoyl-[acyl-carrier protein] => trans-Tetradec-2-enoyl-[acp]. (3R)-3-Hydroxytetradecanoyl-[acyl-carrier protein] <=> trans-Tetradec-2-enoyl-[acp] + H2O (R04568, EC 4.2.1.59). Catalysed by 3-hydroxyacyl-[acyl-carrier-protein] dehydratase: fabZ.
Step 24: trans-Tetradec-2-enoyl-[acp] => Tetradecanoyl-[acp]. Tetradecanoyl-[acp] + NAD+ <=> trans-Tetradec-2-enoyl-[acp] + NADH + H+ (R04966, EC 1.3.1.9). Catalysed by enoyl-[acyl-carrier protein] reductase I: fabI. Alternatively: Tetradecanoyl-[acp] + NADP+ <=> trans-Tetradec-2-enoyl-[acp] + NADPH + H+ (R04967, EC 1.3.1.10). Catalysed by enoyl-[acyl-carrier protein] reductase I: fabI.
Step 25: Tetradecanoyl-[acp] + Malonyl-[acyl-carrier protein] => 3-Oxohexadecanoyl-[acp]. Tetradecanoyl-[acp] + Malonyl-[acyl-carrier protein] <=> 3-Oxohexadecanoyl-[acp] + CO2 + Acyl-carrier protein (R04968, EC 2.3.1.179). Catalysed by 3-oxoacyl-[acyl-carrier-protein] synthase II: fabF.
Step 26: 3-Oxohexadecanoyl-[acp] => (3R)-3-Hydroxypalmitoyl-[acyl-carrier protein]. (3R)-3-Hydroxypalmitoyl-[acyl-carrier protein] + NADP+ <=> 3-Oxohexadecanoyl-[acp] + NADPH + H+ (R04543, EC 1.1.1.100). Catalysed by 3-oxoacyl-[acyl-carrier protein] reductase: BPP1836, fabG, BPP2100, BPP3210, BPP3372, BPP3417, BPP3739.
Step 27: (3R)-3-Hydroxypalmitoyl-[acyl-carrier protein] => trans-Hexadec-2-enoyl-[acp]. (3R)-3-Hydroxypalmitoyl-[acyl-carrier protein] <=> trans-Hexadec-2-enoyl-[acp] + H2O (R04544, EC 4.2.1.59). Catalysed by 3-hydroxyacyl-[acyl-carrier-protein] dehydratase: fabZ.
Step 28: trans-Hexadec-2-enoyl-[acp] => Hexadecanoyl-[acp]. Hexadecanoyl-[acp] + NAD+ <=> trans-Hexadec-2-enoyl-[acp] + NADH + H+ (R04969, EC 1.3.1.9). Catalysed by enoyl-[acyl-carrier protein] reductase I: fabI. Alternatively: Hexadecanoyl-[acp] + NADP+ <=> trans-Hexadec-2-enoyl-[acp] + NADPH + H+ (R04970, EC 1.3.1.10). Catalysed by enoyl-[acyl-carrier protein] reductase I: fabI.

[Reaction sequence 2 (genes listed for only part of it)]
Step 1: Palmitoyl-CoA => trans-Hexadec-2-enoyl-CoA. Palmitoyl-CoA + FAD <=> trans-Hexadec-2-enoyl-CoA + FADH2 (R01279, EC 1.3.8.7, 1.3.99.-). Catalysed by acyl-CoA dehydrogenase: BPP2810; acyl-CoA dehydrogenase: BPP3661.
Step 2: trans-Hexadec-2-enoyl-CoA <=> (S)-3-Hydroxyhexadecanoyl-CoA. (S)-3-Hydroxyhexadecanoyl-CoA <=> trans-Hexadec-2-enoyl-CoA + H2O (R04738, EC 4.2.1.17). Catalysed by enoyl-CoA hydratase: BPP4144; 3-hydroxyacyl-CoA dehydrogenase / enoyl-CoA hydratase / 3-hydroxybutyryl-CoA epimerase: BPP2343.
Step 3: (S)-3-Hydroxyhexadecanoyl-CoA <=> 3-Oxopalmitoyl-CoA. (S)-3-Hydroxyhexadecanoyl-CoA + NAD+ <=> 3-Oxopalmitoyl-CoA + NADH + H+ (R04737, EC 1.1.1.35). Catalysed by 3-hydroxyacyl-CoA dehydrogenase / enoyl-CoA hydratase / 3-hydroxybutyryl-CoA epimerase: BPP2343; 3-hydroxyacyl-CoA dehydrogenase: BPP2341, BPP4217.
Step 4: 3-Oxopalmitoyl-CoA <=> Tetradecanoyl-CoA + Acetyl-CoA. Reaction R03991. No gene is listed for this step.
Step 5: Tetradecanoyl-CoA => trans-Tetradec-2-enoyl-CoA. Tetradecanoyl-CoA + FAD <=> trans-Tetradec-2-enoyl-CoA + FADH2 (R03990, EC 1.3.8.7, 1.3.99.-). Catalysed by acyl-CoA dehydrogenase: BPP2810; acyl-CoA dehydrogenase: BPP3661.
Step 6: trans-Tetradec-2-enoyl-CoA <=> (S)-3-Hydroxytetradecanoyl-CoA. (S)-3-Hydroxytetradecanoyl-CoA <=> trans-Tetradec-2-enoyl-CoA + H2O (R04740, EC 4.2.1.17). Catalysed by enoyl-CoA hydratase: BPP4144; 3-hydroxyacyl-CoA dehydrogenase / enoyl-CoA hydratase / 3-hydroxybutyryl-CoA epimerase: BPP2343.
Step 7: (S)-3-Hydroxytetradecanoyl-CoA <=> 3-Oxotetradecanoyl-CoA. (S)-3-Hydroxytetradecanoyl-CoA + NAD+ <=> 3-Oxotetradecanoyl-CoA + NADH (R04739, EC 1.1.1.35). Catalysed by 3-hydroxyacyl-CoA dehydrogenase / enoyl-CoA hydratase / 3-hydroxybutyryl-CoA epimerase: BPP2343; 3-hydroxyacyl-CoA dehydrogenase: BPP2341, BPP4217.
Step 8: 3-Oxotetradecanoyl-CoA <=> Lauroyl-CoA + Acetyl-CoA. Reaction R03858. No gene is listed for this step.
Step 9: Lauroyl-CoA => 2-trans-Dodecenoyl-CoA. Lauroyl-CoA + FAD <=> 2-trans-Dodecenoyl-CoA + FADH2 (R03857, EC 1.3.8.7, 1.3.99.-). Catalysed by acyl-CoA dehydrogenase: BPP2810; acyl-CoA dehydrogenase: BPP3661.
Step 10: 2-trans-Dodecenoyl-CoA <=> (S)-3-Hydroxydodecanoyl-CoA. (S)-3-Hydroxydodecanoyl-CoA <=> 2-trans-Dodecenoyl-CoA + H2O (R04170, EC 4.2.1.17). Catalysed by enoyl-CoA hydratase: BPP4144; 3-hydroxyacyl-CoA dehydrogenase / enoyl-CoA hydratase / 3-hydroxybutyryl-CoA epimerase: BPP2343.
Step 11: (S)-3-Hydroxydodecanoyl-CoA <=> 3-Oxododecanoyl-CoA. (S)-3-Hydroxydodecanoyl-CoA + NAD+ <=> 3-Oxododecanoyl-CoA + NADH + H+ (R04741, EC 1.1.1.35). Catalysed by 3-hydroxyacyl-CoA dehydrogenase / enoyl-CoA hydratase / 3-hydroxybutyryl-CoA epimerase: BPP2343; 3-hydroxyacyl-CoA dehydrogenase: BPP2341, BPP4217.
Step 12: 3-Oxododecanoyl-CoA <=> Decanoyl-CoA + Acetyl-CoA. Reaction R04742. No gene is listed for this step.
Step 13: Decanoyl-CoA => trans-Dec-2-enoyl-CoA. Decanoyl-CoA + FAD <=> trans-Dec-2-enoyl-CoA + FADH2 (R04754, EC 1.3.8.7, 1.3.99.-). Catalysed by acyl-CoA dehydrogenase: BPP2810; acyl-CoA dehydrogenase: BPP3661.
Step 14: trans-Dec-2-enoyl-CoA <=> (S)-Hydroxydecanoyl-CoA. (S)-Hydroxydecanoyl-CoA <=> trans-Dec-2-enoyl-CoA + H2O (R04744, EC 4.2.1.17). Catalysed by enoyl-CoA hydratase: BPP4144; 3-hydroxyacyl-CoA dehydrogenase / enoyl-CoA hydratase / 3-hydroxybutyryl-CoA epimerase: BPP2343.
Step 15: (S)-Hydroxydecanoyl-CoA <=> 3-Oxodecanoyl-CoA. (S)-Hydroxydecanoyl-CoA + NAD+ <=> 3-Oxodecanoyl-CoA + NADH + H+ (R04743, EC 1.1.1.35). Catalysed by 3-hydroxyacyl-CoA dehydrogenase: BPP2341, BPP4217.
Step 16: 3-Oxodecanoyl-CoA <=> Octanoyl-CoA + Acetyl-CoA. Reaction R03778. No gene is listed for this step.
Step 17: Octanoyl-CoA => trans-Oct-2-enoyl-CoA. Octanoyl-CoA + FAD <=> trans-Oct-2-enoyl-CoA + FADH2 (R03777, EC 1.3.8.7, 1.3.99.-). Catalysed by acyl-CoA dehydrogenase: BPP2810; acyl-CoA dehydrogenase: BPP3661.
Step 18: trans-Oct-2-enoyl-CoA <=> (S)-3-Hydroxyoctanoyl-CoA. (S)-3-Hydroxyoctanoyl-CoA <=> trans-Oct-2-enoyl-CoA + H2O (R04746, EC 4.2.1.17). Catalysed by enoyl-CoA hydratase: BPP4144; 3-hydroxyacyl-CoA dehydrogenase / enoyl-CoA hydratase / 3-hydroxybutyryl-CoA epimerase: BPP2343.
Step 19: (S)-3-Hydroxyoctanoyl-CoA <=> 3-Oxooctanoyl-CoA. (S)-3-Hydroxyoctanoyl-CoA + NAD+ <=> 3-Oxooctanoyl-CoA + NADH + H+ (R04745, EC 1.1.1.35). Catalysed by 3-hydroxyacyl-CoA dehydrogenase / enoyl-CoA hydratase / 3-hydroxybutyryl-CoA epimerase: BPP2343; 3-hydroxyacyl-CoA dehydrogenase: BPP2341, BPP4217.
Step 20: 3-Oxooctanoyl-CoA <=> Hexanoyl-CoA + Acetyl-CoA. Reaction R04747. No gene is listed for this step.
Step 21: Hexanoyl-CoA => trans-Hex-2-enoyl-CoA. Hexanoyl-CoA + FAD <=> trans-Hex-2-enoyl-CoA + FADH2 (R04751, EC 1.3.8.7, 1.3.99.-). Catalysed by acyl-CoA dehydrogenase: BPP2810; acyl-CoA dehydrogenase: BPP3661.
Step 22: trans-Hex-2-enoyl-CoA <=> (S)-Hydroxyhexanoyl-CoA. (S)-Hydroxyhexanoyl-CoA <=> trans-Hex-2-enoyl-CoA + H2O (R04749, EC 4.2.1.17). Catalysed by enoyl-CoA hydratase: BPP4144; 3-hydroxyacyl-CoA dehydrogenase / enoyl-CoA hydratase / 3-hydroxybutyryl-CoA epimerase: BPP2343.
Step 23: (S)-Hydroxyhexanoyl-CoA <=> 3-Oxohexanoyl-CoA. (S)-Hydroxyhexanoyl-CoA + NAD+ <=> 3-Oxohexanoyl-CoA + NADH + H+ (R04748, EC 1.1.1.35). Catalysed by 3-hydroxyacyl-CoA dehydrogenase / enoyl-CoA hydratase / 3-hydroxybutyryl-CoA epimerase: BPP2343; 3-hydroxyacyl-CoA dehydrogenase: BPP2341, BPP4217.
Step 24: 3-Oxohexanoyl-CoA <=> Butanoyl-CoA + Acetyl-CoA. Acetyl-CoA + Butanoyl-CoA <=> CoA + 3-Oxohexanoyl-CoA (R01177, EC 2.3.1.9). Catalysed by acetyl-CoA C-acetyltransferase: BPP0541, BPP0572, BPP0608, BPP0658, BPP1744, BPP2344, BPP2819, BPP3146, BPP3805, BPP4216, BPP4361.
Step 25: Butanoyl-CoA <=> Crotonoyl-CoA. Butanoyl-CoA + FAD <=> FADH2 + Crotonoyl-CoA (R01175, EC 1.3.8.7, 1.3.99.-). Catalysed by acyl-CoA dehydrogenase: BPP2810; acyl-CoA dehydrogenase: BPP3661.
Step 26: Crotonoyl-CoA <=> (S)-3-Hydroxybutanoyl-CoA. (S)-3-Hydroxybutanoyl-CoA <=> Crotonoyl-CoA + H2O (R03026, EC 4.2.1.17). Catalysed by enoyl-CoA hydratase: BPP4144; 3-hydroxyacyl-CoA dehydrogenase / enoyl-CoA hydratase / 3-hydroxybutyryl-CoA epimerase: BPP2343.
Step 27: (S)-3-Hydroxybutanoyl-CoA <=> Acetoacetyl-CoA. (S)-3-Hydroxybutanoyl-CoA + NAD+ <=> Acetoacetyl-CoA + NADH + H+ (R01975, EC 1.1.1.35). Catalysed by 3-hydroxyacyl-CoA dehydrogenase / enoyl-CoA hydratase / 3-hydroxybutyryl-CoA epimerase: BPP2343; 3-hydroxyacyl-CoA dehydrogenase: BPP2341, BPP4217.
Step 28: Acetoacetyl-CoA <=> Acetyl-CoA. 2 Acetyl-CoA <=> CoA + Acetoacetyl-CoA (R00238, EC 2.3.1.9). Catalysed by acetyl-CoA C-acetyltransferase: BPP0541, BPP0572, BPP0608, BPP0658, BPP1744, BPP2344, BPP2819, BPP3146, BPP3805, BPP4216, BPP4361.

[Reaction sequence 3 (genes listed for only part of it)]
Step 1: Acetyl-CoA => Malonyl-CoA. ATP + Acetyl-CoA + HCO3- <=> ADP + Orthophosphate + Malonyl-CoA (R00742, EC 6.4.1.2). Catalysed by acetyl-CoA carboxylase, biotin carboxylase subunit: accC (BPP2175), BPP2793, fabG (BPP3916); acetyl-CoA carboxylase carboxyl transferase subunit alpha: accA (BPP2285); acetyl-CoA carboxylase carboxyl transferase subunit beta: accD (BPP3321); acetyl-CoA carboxylase biotin carboxyl carrier protein: BPP2169, BPP2177, madF (BPP2794), fabE (BPP3917).
Step 2: Malonyl-CoA => Malonyl-[acyl-carrier protein]. Malonyl-CoA + Acyl-carrier protein <=> CoA + Malonyl-[acyl-carrier protein] (R01626, EC 2.3.1.39). Catalysed by [acyl-carrier-protein] S-malonyltransferase: fabD (BPP3306).
Step 3: From the substrate of step 1: Acetyl-CoA => Acetyl-[acyl-carrier protein]. Reaction R01624. No gene is listed for this step.
Step 4: Acetyl-[acyl-carrier protein] + Malonyl-[acyl-carrier protein] => Acetoacetyl-[acp]. Reaction R04355 (fabF), as in step 1 of reaction sequence 1.
* Alternative to steps 3-4: Acetyl-CoA + Malonyl-[acyl-carrier protein] => Acetoacetyl-[acp]. Acetyl-CoA + Malonyl-[acyl-carrier protein] <=> Acetoacetyl-[acp] + CoA + CO2 (R10707, EC 2.3.1.180). Catalysed by 3-oxoacyl-[acyl-carrier-protein] synthase III: BPP0107, fabH (BPP3307).

[Further reactions]
* Hexadecanoyl-[acp] => 3-Oxostearoyl-[acp]. Hexadecanoyl-[acp] + Malonyl-[acyl-carrier protein] <=> 3-Oxostearoyl-[acp] + Acyl-carrier protein + CO2 (R07762, EC 2.3.1.179). Catalysed by 3-oxoacyl-[acyl-carrier-protein] synthase II: fabF.
* 3-Oxostearoyl-[acp] => (3R)-3-Hydroxyoctadecanoyl-[acyl-carrier protein]. 3-Oxostearoyl-[acp] + NADPH + H+ <=> (3R)-3-Hydroxyoctadecanoyl-[acyl-carrier protein] + NADP+ (R07763, EC 1.1.1.100). Catalysed by 3-oxoacyl-[acyl-carrier protein] reductase: BPP1836, fabG, BPP2100, BPP3210, BPP3372, BPP3417, BPP3739.
* (3R)-3-Hydroxyoctadecanoyl-[acyl-carrier protein] => (2E)-Octadecenoyl-[acp]. (3R)-3-Hydroxyoctadecanoyl-[acyl-carrier protein] <=> (2E)-Octadecenoyl-[acp] + H2O (R07764, EC 2.3.1.-, 4.2.1.-). Catalysed by 3-hydroxyacyl-[acyl-carrier-protein] dehydratase: fabZ.
* (2E)-Octadecenoyl-[acp] => Octadecanoyl-[acyl-carrier protein]. (2E)-Octadecenoyl-[acp] + NADH + H+ <=> Octadecanoyl-[acyl-carrier protein] + NAD+ (R07765, EC 1.3.1.9). Catalysed by enoyl-[acyl-carrier protein] reductase I: fabI.
* Links Stearoyl-CoA and Oleoyl-CoA. Stearoyl-CoA + 2 Ferrocytochrome b5 + Oxygen + 2 H+ <=> Oleoyl-CoA + 2 Ferricytochrome b5 + 2 H2O (R02222, EC 1.14.19.1). Catalysed by stearoyl-CoA desaturase (Delta-9 desaturase): BPP1989.

Name of this pathway: Fatty acid metabolism - Bordetella parapertussis 12822
KEGG pathway bpa01212
Class: Pathway map

[Modules complete in this genome]
* Fatty acid biosynthesis, initiation (M00082)
* Fatty acid biosynthesis, elongation (M00083)
* beta-Oxidation (M00087)
